Non-homologous end-joining - Chryseobacterium sp. PCH239
KEGG pathway chrh03450
Organism: Chryseobacterium sp. PCH239 (Prokaryotes > Bacteria > Bacteroidota > Chryseobacterium)
The steps and any description are KEGG's general ones. This genome's genes are matched to them by orthology.
Class: Genetic Information Processing > Replication and repair

## Genes
  KBP46_17715: Ku protein [K10979]
  ligD (KBP46_17705): (GenBank) DNA ligase D [K01971; EC 6.5.1.1]
